Cysteine and methionine metabolism - Bacillus sp. JS
KEGG pathway bjs00270
Organism: Bacillus sp. JS (Prokaryotes > Bacteria > Bacilli > Bacillus)
Genes are placed on KEGG's reference pathway by orthology. The organism may not use every step.
Class: Metabolism > Amino acid metabolism

Methionine salvage pathway (module M00034, complete in this genome)
1. L-Methionine => S-Adenosyl-L-methionine. Orthophosphate + Diphosphate + S-Adenosyl-L-methionine <=> ATP + L-Methionine + H2O (R00177, EC 2.5.1.6). Catalysed by S-adenosylmethionine synthetase: MY9_3058.
2. S-Adenosyl-L-methionine => S-Adenosylmethioninamine. S-Adenosyl-L-methionine + H+ <=> S-Adenosylmethioninamine + CO2 (R00178, EC 4.1.1.50). Catalysed by S-adenosylmethionine decarboxylase: MY9_2892.
3. S-Adenosylmethioninamine => 5'-Methylthioadenosine. S-Adenosylmethioninamine + Putrescine <=> 5'-Methylthioadenosine + Spermidine (R01920, EC 2.5.1.16). Catalysed by spermidine synthase: MY9_3836.
4. 5'-Methylthioadenosine => 5-Methylthio-D-ribose. 5'-Methylthioadenosine + H2O <=> Adenine + 5-Methylthio-D-ribose (R01401, EC 3.2.2.9). Catalysed by adenosylhomocysteine nucleosidase: MY9_2708.
5. 5-Methylthio-D-ribose => S-Methyl-5-thio-D-ribose 1-phosphate. ATP + 5-Methylthio-D-ribose <=> ADP + S-Methyl-5-thio-D-ribose 1-phosphate (R04143, EC 2.7.1.100). Catalysed by 5-methylthioribose kinase: MY9_1485.
Alternative to steps 4-5: 5'-Methylthioadenosine => S-Methyl-5-thio-D-ribose 1-phosphate. 5'-Methylthioadenosine + Orthophosphate <=> Adenine + S-Methyl-5-thio-D-ribose 1-phosphate (R01402, EC 2.4.2.28). Catalysed by purine-nucleoside/S-methyl-5'-thioadenosine phosphorylase / adenosine deaminase: MY9_1682.
6. S-Methyl-5-thio-D-ribose 1-phosphate <=> S-Methyl-5-thio-D-ribulose 1-phosphate (R04420, EC 5.3.1.23). Catalysed by methylthioribose-1-phosphate isomerase: MY9_1484.
7. S-Methyl-5-thio-D-ribulose 1-phosphate => 2,3-Diketo-5-methylthiopentyl-1-phosphate. S-Methyl-5-thio-D-ribulose 1-phosphate <=> 2,3-Diketo-5-methylthiopentyl-1-phosphate + H2O (R07392, EC 4.2.1.109). Catalysed by methylthioribulose-1-phosphate dehydratase: MY9_1490.
8. 2,3-Diketo-5-methylthiopentyl-1-phosphate <=> 2-Hydroxy-3-keto-5-methylthiopentenyl-1-phosphate (R07393, EC 5.3.2.5). Catalysed by 2,3-diketo-5-methylthiopentyl-1-phosphate enolase: MY9_1488.
9. 2-Hydroxy-3-keto-5-methylthiopentenyl-1-phosphate => 1,2-Dihydroxy-5-(methylthio)pent-1-en-3-one. 2-Hydroxy-3-keto-5-methylthiopentenyl-1-phosphate + H2O <=> 1,2-Dihydroxy-5-(methylthio)pent-1-en-3-one + Orthophosphate (R07394, EC 3.1.3.87). Catalysed by 2-hydroxy-3-keto-5-methylthiopentenyl-1-phosphate phosphatase: MY9_1489.
10. 1,2-Dihydroxy-5-(methylthio)pent-1-en-3-one => 4-Methylthio-2-oxobutanoic acid. 1,2-Dihydroxy-5-(methylthio)pent-1-en-3-one + Oxygen <=> 4-Methylthio-2-oxobutanoic acid + Formate (R07364, EC 1.13.11.54). Catalysed by 1,2-dihydroxy-3-keto-5-methylthiopentene dioxygenase: MY9_1491.
11. 4-Methylthio-2-oxobutanoic acid <=> L-Methionine. L-Glutamine + 4-Methylthio-2-oxobutanoic acid <=> 2-Oxoglutaramate + L-Methionine (R12507, EC 2.6.1.117). Catalysed by L-glutamine---4-(methylsulfanyl)-2-oxobutanoate aminotransferase: MY9_1487.

Methionine biosynthesis, aspartate => homoserine => methionine (module M00017, complete in this genome)
1. L-Aspartate => 4-Phospho-L-aspartate. ATP + L-Aspartate <=> ADP + 4-Phospho-L-aspartate (R00480, EC 2.7.2.4). Catalysed by aspartate kinase: MY9_0395, MY9_1824, MY9_2838.
2. 4-Phospho-L-aspartate => L-Aspartate 4-semialdehyde. L-Aspartate 4-semialdehyde + Orthophosphate + NADP+ <=> 4-Phospho-L-aspartate + NADPH + H+ (R02291, EC 1.2.1.11). Catalysed by aspartate-semialdehyde dehydrogenase: MY9_1823.
3. L-Aspartate 4-semialdehyde <=> L-Homoserine. L-Homoserine + NAD+ <=> L-Aspartate 4-semialdehyde + NADH + H+ (R01773, EC 1.1.1.3). Catalysed by homoserine dehydrogenase: MY9_3239. Alternatively: L-Homoserine + NADP+ <=> L-Aspartate 4-semialdehyde + NADPH + H+ (R01775, EC 1.1.1.3). Catalysed by homoserine dehydrogenase: MY9_3239.
4. L-Homoserine <=> O-Succinyl-L-homoserine. Succinyl-CoA + L-Homoserine <=> CoA + O-Succinyl-L-homoserine (R01777, EC 2.3.1.46). Catalysed by homoserine O-succinyltransferase/O-acetyltransferase: MY9_2193.
5. O-Succinyl-L-homoserine => L-Cystathionine. O-Succinyl-L-homoserine + L-Cysteine <=> L-Cystathionine + Succinate (R03260, EC 2.5.1.48). Catalysed by cystathionine gamma-synthase: MY9_1295.
6. From the product of step 3: L-Homoserine => O-Phospho-L-homoserine. ATP + L-Homoserine <=> ADP + O-Phospho-L-homoserine (R01771, EC 2.7.1.39). Catalysed by homoserine kinase: MY9_3237.
7. O-Phospho-L-homoserine => L-Cystathionine. Reaction R13363. No gene is listed for this step.
8. L-Cystathionine => L-Homocysteine. L-Cystathionine + H2O <=> L-Homocysteine + Ammonia + Pyruvate (R01286, EC 4.4.1.13). Catalysed by cysteine-S-conjugate beta-lyase: MY9_1296; cysteine-S-conjugate beta-lyase: MY9_3155.
9. L-Homocysteine => L-Methionine. 5-Methyltetrahydrofolate + L-Homocysteine <=> Tetrahydrofolate + L-Methionine (R00946, EC 2.1.1.13). Catalysed by methionine synthase / methylenetetrahydrofolate reductase (NADH): MY9_1199. Alternatively: 5-Methyltetrahydropteroyltri-L-glutamate + L-Homocysteine <=> Tetrahydropteroyltri-L-glutamate + L-Methionine (R04405, EC 2.1.1.14). Catalysed by 5-methyltetrahydropteroyltriglutamate--homocysteine methyltransferase: MY9_1445.

Cysteine biosynthesis, methionine => cysteine (module M00609, complete in this genome)
1. L-Methionine => S-Adenosyl-L-methionine. Reaction R00177 (MY9_3058), as in step 1 of module M00034.
2. S-Adenosyl-L-methionine <=> S-Adenosyl-L-homocysteine (R10404, EC 2.1.1.-). Catalysed by putative AdoMet-dependent methyltransferase: MY9_2709.
3. S-Adenosyl-L-homocysteine => S-Ribosyl-L-homocysteine. S-Adenosyl-L-homocysteine + H2O <=> S-Ribosyl-L-homocysteine + Adenine (R00194, EC 3.2.2.9). Catalysed by adenosylhomocysteine nucleosidase: MY9_2708.
4. S-Ribosyl-L-homocysteine => L-Homocysteine. S-Ribosyl-L-homocysteine <=> (S)-4,5-Dihydroxypentane-2,3-dione + L-Homocysteine (R01291, EC 4.4.1.21). Catalysed by S-ribosylhomocysteine lyase: MY9_3071.
5. L-Homocysteine => L-Cystathionine. O-Acetyl-L-serine + L-Homocysteine <=> L-Cystathionine + Acetate (R10305, EC 2.5.1.134). Catalysed by cystathionine beta-synthase (O-acetyl-L-serine): MY9_2707.
6. L-Cystathionine <=> L-Cysteine. L-Cystathionine + H2O <=> L-Cysteine + Ammonia + 2-Oxobutanoate (R01001, EC 4.4.1.1). Catalysed by cystathionine gamma-lyase / homocysteine desulfhydrase: MY9_2706.

Cysteine biosynthesis, serine => cysteine (module M00021, complete in this genome)
1. L-Serine <=> O-Acetyl-L-serine. L-Serine + Acetyl-CoA <=> O-Acetyl-L-serine + CoA (R00586, EC 2.3.1.30). Catalysed by serine O-acetyltransferase: MY9_0094.
2. O-Acetyl-L-serine + Hydrogen sulfide => L-Cysteine. O-Acetyl-L-serine + Hydrogen sulfide <=> L-Cysteine + Acetate (R00897, EC 2.5.1.47). Catalysed by cysteine synthase: MY9_0070, MY9_3000.

Further reactions
1,2-Dihydroxy-5-(methylthio)pent-1-en-3-one => 3-(Methylthio)propanoate. 1,2-Dihydroxy-5-(methylthio)pent-1-en-3-one + Oxygen <=> 3-(Methylthio)propanoate + Formate + CO (R07363, EC 1.13.11.53). Catalysed by 1,2-dihydroxy-3-keto-5-methylthiopentene dioxygenase: MY9_1491.
L-Homocysteine => L-Methionine. S-Methyl-L-methionine + L-Homocysteine <=> 2 L-Methionine (R11063, EC 2.1.1.10). Catalysed by homocysteine S-methyltransferase: MY9_0242.
L-Homoserine => O-Acetyl-L-homoserine. Acetyl-CoA + L-Homoserine <=> CoA + O-Acetyl-L-homoserine (R01776, EC 2.3.1.31). Catalysed by homoserine O-succinyltransferase/O-acetyltransferase: MY9_2193.
O-Acetyl-L-homoserine => L-Homocysteine. O-Acetyl-L-homoserine + Thiosulfate + Thioredoxin + H+ <=> L-Homocysteine + Sulfite + Thioredoxin disulfide + Acetate (R02026). Catalysed by cystathionine gamma-synthase: MY9_1295.
O-Acetyl-L-homoserine => L-Cystathionine. O-Acetyl-L-homoserine + L-Cysteine <=> L-Cystathionine + Acetate (R03217, EC 2.5.1.48). Catalysed by cystathionine gamma-synthase: MY9_1295.
O-Succinyl-L-homoserine => 2-Oxobutanoate. O-Succinyl-L-homoserine + H2O <=> 2-Oxobutanoate + Succinate + Ammonia (R00999, EC 2.5.1.48). Catalysed by cystathionine gamma-synthase: MY9_1295.
2-Oxobutanoate <=> (S)-2-Aminobutanoate. (S)-2-Aminobutanoate + 2-Oxoglutarate <=> 2-Oxobutanoate + L-Glutamate (R10991, EC 2.6.1.42). Catalysed by branched-chain amino acid aminotransferase: MY9_0240, MY9_3967.
O-Succinyl-L-homoserine => L-Homocysteine. O-Succinyl-L-homoserine + Hydrogen sulfide <=> L-Homocysteine + Succinate (R01288, EC 2.5.1.48). Catalysed by cystathionine gamma-synthase: MY9_1295.
L-Cysteine <=> Pyruvate. L-Cysteine + H2O <=> Hydrogen sulfide + Pyruvate + Ammonia (R00782, EC 4.4.1.1, 4.4.1.13). Catalysed by cysteine-S-conjugate beta-lyase: MY9_1296; cysteine-S-conjugate beta-lyase: MY9_3155; cystathionine gamma-lyase / homocysteine desulfhydrase: MY9_2706.
L-Cysteine => 3-Sulfino-L-alanine. L-Cysteine + Oxygen <=> 3-Sulfino-L-alanine (R00893, EC 1.13.11.20). Catalysed by cysteine dioxygenase: MY9_3122.
3-Sulfino-L-alanine => 3-Sulfinylpyruvate. 3-Sulfino-L-alanine + 2-Oxoglutarate <=> 3-Sulfinylpyruvate + L-Glutamate (R02619, EC 2.6.1.1). Catalysed by aspartate aminotransferase: MY9_2242; aspartate aminotransferase: MY9_1053.
Mercaptopyruvate => 3-Mercaptolactate. 3-Mercaptolactate + NAD+ <=> Mercaptopyruvate + NADH + H+ (R03104, EC 1.1.1.27). Catalysed by L-lactate dehydrogenase: MY9_0313.
L-Cysteine <=> Mercaptopyruvate. L-Cysteine + 2-Oxoglutarate <=> Mercaptopyruvate + Glutamate (R00896, EC 2.6.1.1). Catalysed by aspartate aminotransferase: MY9_2242; aspartate aminotransferase: MY9_1053.
L-Cysteate <=> 3-Sulfopyruvate. L-Cysteate + 2-Oxoglutarate <=> 3-Sulfopyruvate + L-Glutamate (R02433, EC 2.6.1.1). Catalysed by aspartate aminotransferase: MY9_2242; aspartate aminotransferase: MY9_1053.
L-Cysteine <=> D-Cysteine (R00903, EC 5.1.1.10). Catalysed by amino-acid racemase: MY9_3487.
L-Cystine => Thiocysteine. L-Cystine + H2O <=> Pyruvate + Ammonia + Thiocysteine (R02408, EC 4.4.1.1, 4.4.1.13). Catalysed by cysteine-S-conjugate beta-lyase: MY9_1296; cysteine-S-conjugate beta-lyase: MY9_3155; cystathionine gamma-lyase / homocysteine desulfhydrase: MY9_2706.
L-Serine => Dehydroalanine. L-Serine <=> Dehydroalanine + H2O (R00590, EC 4.3.1.17). Catalysed by L-serine dehydratase: MY9_1731, MY9_1732.
O-Phospho-L-serine <=> 3-Phosphonooxypyruvate. O-Phospho-L-serine + 2-Oxoglutarate <=> 3-Phosphonooxypyruvate + L-Glutamate (R04173, EC 2.6.1.52). Catalysed by phosphoserine aminotransferase: MY9_1100.
3-Phosphonooxypyruvate <=> 3-Phospho-D-glycerate. 3-Phospho-D-glycerate + NAD+ <=> 3-Phosphonooxypyruvate + NADH + H+ (R01513, EC 1.1.1.95). Catalysed by D-3-phosphoglycerate dehydrogenase / 2-oxoglutarate reductase: MY9_2319, MY9_2025.
O-Phospho-L-serine => L-Cysteine. O-Phospho-L-serine + Hydrogen sulfide <=> L-Cysteine + Orthophosphate (R07274, EC 2.5.1.47). Catalysed by cysteine synthase: MY9_0070, MY9_3000.
L-Methionine S-oxide => L-Methionine. L-Methionine + Thioredoxin disulfide + H2O <=> L-Methionine S-oxide + Thioredoxin (R02025, EC 1.8.4.14). Catalysed by L-methionine (R)-S-oxide reductase: MY9_2964.
(2R)-3-Sulfolactate <=> 3-Sulfopyruvate. (2R)-3-Sulfolactate + NAD+ <=> 3-Sulfopyruvate + NADH + H+ (R07136, EC 1.1.1.37). Catalysed by malate dehydrogenase: MY9_2904.

Modules complete in this genome
Cysteine biosynthesis, serine => cysteine (M00021)
Methionine salvage pathway (M00034)
Methionine biosynthesis, aspartate => homoserine => methionine (M00017)
Cysteine biosynthesis, methionine => cysteine (M00609)
